L-isoleucine degradation I in an organism or community that the file does not name
Subsystem of SRR22360819_bin.13 (ParkinsonLab/Chicken_microbiome), a genome-scale metabolic model of an organism or community that the file does not name. It holds 3 reactions and 1 gene.

- 2-Oxoglutarate + L-Leucine ⇌ L-Glutamate + 4MOP in the cytosol. L-Leucine:2-oxoglutarate aminotransferase (EC 2.6.1.42), encoded by k141_38986_22221_21172. KEGG R01090; MetaNetX MNXR96229.
- 2-Oxoglutarate + L-Valine ⇌ L-Glutamate + 3-Methyl-2-oxobutanoate in the cytosol. L-Valine:2-oxoglutarate aminotransferase (EC 2.6.1.42), encoded by k141_38986_22221_21172. KEGG R01214; MetaNetX MNXR96230.
- 2-Oxoglutarate + L-Isoleucine ⇌ L-Glutamate + 3MOP in the cytosol. L-Isoleucine:2-oxoglutarate aminotransferase (EC 2.6.1.42), encoded by k141_38986_22221_21172. KEGG R02199; MetaNetX MNXR96228.